One subsystem of PS_utrecht_gapfilled_RCH2-Succinate (NJPBioInfoProjects/bf768_final_project_psimiae_database), a genome-scale metabolic model of an organism or community that the file does not name: 5 reactions.
The model file names no subsystems; reactions are grouped by the subsystem or pathway that their identifiers have in BiGG, VMH, KEGG or MetaCyc, so a group may be only a fragment of its pathway.

1. 2-Oxo-4-methyl-3-carboxypentanoate decarboxylation
   H+ + 2-isopropyl-3-oxosuccinate → CO2 + 4MOP  (cytosol)

2. pyruvate:2-oxobutanoate acetaldehydetransferase (decarboxylating), EC 2.2.1.6
   H+ + 2-Oxobutyrate + Pyruvate → 2-Aceto-2-hydroxybutanoate + CO2  (cytosol)

3. acetyl-CoA:3-methyl-2-oxobutanoate C-acetyltransferase (thioester-hydrolysing, carboxymethyl-forming), EC 2.3.3.13, 4.1.3.12
   3-Methyl-2-oxobutanoate + H2O + Acetyl-CoA → H+ + 2-Isopropylmalate + CoA  (cytosol)

4. (R)-2,3-Dihydroxy-3-methylpentanoate hydro-lyase, EC 4.2.1.9
   2,3-Dihydroxy-3-methylvalerate → 3MOP + H2O  (cytosol)

5. L-Isoleucine:NAD+ oxidoreductase(deaminating), EC 1.4.1.9
   NH3 + 3MOP + NADH + H+ → H2O + L-Isoleucine + NAD  (cytosol)

Subsystem: Valine, leucine and isoleucine biosynthesis